# Propanoate metabolism - Streptomyces sp. ICC1
KEGG pathway stii00640
Organism: Streptomyces sp. ICC1 (Prokaryotes > Bacteria > Actinomycetota > Streptomyces)
Derived from the reference map by orthology, which does not show that the pathway is active here.
Only part of this genome's gene assignments is listed here.
Class: Metabolism > Carbohydrate metabolism

## Propanoyl-CoA metabolism, propanoyl-CoA => succinyl-CoA (module M00741, partly present)
(1) Propanoyl-CoA => (S)-Methylmalonyl-CoA. Reaction R01859.
(2) (S)-Methylmalonyl-CoA <=> (R)-Methylmalonyl-CoA. (R)-Methylmalonyl-CoA <=> (S)-Methylmalonyl-CoA (R02765, EC 5.1.99.1). Catalysed by methylmalonyl-CoA/ethylmalonyl-CoA epimerase: mce (DRB96_22190).
(3) (R)-Methylmalonyl-CoA <=> Succinyl-CoA (R00833, EC 5.4.99.2). Catalysed by methylmalonyl-CoA mutase: DRB96_04910.

## Further reactions
* 3-Oxopropanoate => Acetyl-CoA. 3-Oxopropanoate + CoA + NAD+ <=> Acetyl-CoA + CO2 + NADH + H+ (R00705, EC 1.2.1.18, 1.2.1.27). Catalysed by malonate-semialdehyde dehydrogenase (acetylating) / methylmalonate-semialdehyde dehydrogenase: mmsA (DRB96_09635).
* 3-Oxopropanoate => Acetyl-CoA. 3-Oxopropanoate + CoA + NADP+ <=> Acetyl-CoA + CO2 + NADPH + H+ (R00706, EC 1.2.1.18). Catalysed by malonate-semialdehyde dehydrogenase (acetylating) / methylmalonate-semialdehyde dehydrogenase: mmsA.
* (Z)-But-2-ene-1,2,3-tricarboxylate <=> (2S,3R)-3-Hydroxybutane-1,2,3-tricarboxylate. (2S,3R)-3-Hydroxybutane-1,2,3-tricarboxylate <=> (Z)-But-2-ene-1,2,3-tricarboxylate + H2O (R04425, EC 4.2.1.99). Catalysed by aconitate hydratase A / 2-methylisocitrate dehydratase: acnA (DRB96_05865).
* Propanoyl-CoA <=> Propionyladenylate. Propionyladenylate + CoA <=> AMP + Propanoyl-CoA (R00926, EC 6.2.1.1). Catalysed by acetyl-CoA synthetase: DRB96_08550.
* Propionyladenylate <=> Propanoate. ATP + Propanoate <=> Diphosphate + Propionyladenylate (R01354, EC 6.2.1.1). Catalysed by acetyl-CoA synthetase: DRB96_08550.
* 2-Oxobutanoate <=> Propanoyl-CoA. 2-Oxobutanoate + CoA <=> Propanoyl-CoA + Formate (R06987, EC 2.3.1.54). Catalysed by formate C-acetyltransferase: pflB (DRB96_19795).
* Thiamin diphosphate + 2-Oxobutanoate => 2-(alpha-Hydroxypropyl)thiamine diphosphate. 2-Oxobutanoate + Thiamin diphosphate <=> 2-(alpha-Hydroxypropyl)thiamine diphosphate + CO2 (R10996, EC 1.2.4.4). Catalysed by 2-oxoisovalerate dehydrogenase E1 component subunit alpha: pdhA (DRB96_03435), pdhA (DRB96_03515).
* 2-(alpha-Hydroxypropyl)thiamine diphosphate + Enzyme N6-(lipoyl)lysine <=> Enzyme N6-(S-propyldihydrolipoyl)lysine + Thiamin diphosphate (R10997, EC 1.2.4.4). Catalysed by 2-oxoisovalerate dehydrogenase E1 component subunit alpha: pdhA.
* Enzyme N6-(dihydrolipoyl)lysine => Enzyme N6-(lipoyl)lysine. Enzyme N6-(dihydrolipoyl)lysine + NAD+ <=> Enzyme N6-(lipoyl)lysine + NADH + H+ (R07618, EC 1.8.1.4). Catalysed by dihydrolipoyl dehydrogenase: lpdA (DRB96_01465).
* beta-Alanine <=> 3-Oxopropanoate. beta-Alanine + 2-Oxoglutarate <=> 3-Oxopropanoate + L-Glutamate (R00908, EC 2.6.1.19). Catalysed by 4-aminobutyrate aminotransferase / (S)-3-amino-2-methylpropionate transaminase / 5-aminovalerate transaminase: gabT (DRB96_17775).
* (S)-Methylmalonate semialdehyde => Propanoyl-CoA. (S)-Methylmalonate semialdehyde + CoA + NAD+ <=> Propanoyl-CoA + CO2 + NADH + H+ (R00935, EC 1.2.1.27). Catalysed by malonate-semialdehyde dehydrogenase (acetylating) / methylmalonate-semialdehyde dehydrogenase: mmsA.
